# Cardiolipin Biosynthesis CL(i-14:0/18:0/i-18:0/i-22:0) (SMP0240296, PW242046)

Organism: Homo sapiens
Category: Metabolite Pathway / Metabolic

## Description
Cardiolipin (CL) is an important component of the inner mitochondrial membrane where it constitutes about 20% of the total lipid composition. It is essential for the optimal function of numerous enzymes that are involved in mitochondrial energy metabolism (Wikipedia). Cardiolipin biosynthesis occurs mainly in the mitochondria, but there also exists an alternative synthesis route for CDP-diacylglycerol that takes place in the endoplasmic reticulum. This second route may supplement this pathway. All membrane-localized enzymes are coloured dark green in the image. First, dihydroxyacetone phosphate (or glycerone phosphate) from glycolysis is used by the cytosolic enzyme glycerol-3-phosphate dehydrogenase [NAD(+)] to synthesize sn-glycerol 3-phosphate. Second, the mitochondrial outer membrane enzyme glycerol-3-phosphate acyltransferase esterifies an acyl-group to the sn-1 position of sn-glycerol 3-phosphate to form 1-acyl-sn-glycerol 3-phosphate (lysophosphatidic acid or LPA). Third, the enzyme 1-acyl-sn-glycerol-3-phosphate acyltransferase converts LPA into phosphatidic acid (PA or 1,2-diacyl-sn-glycerol 3-phosphate) by esterifying an acyl-group to the sn-2 position of the glycerol backbone. PA is then transferred to the inner mitochondrial membrane to continue cardiolipin synthesis. Fourth, magnesium-dependent phosphatidate cytidylyltransferase catalyzes the conversion of PA into CDP-diacylglycerol. Fifth, CDP-diacylglycerol--glycerol-3-phosphate 3-phosphatidyltransferase synthesizes phosphatidylglycerophosphate (PGP). Sixth, phosphatidylglycerophosphatase and protein-tyrosine phosphatase dephosphorylates PGP to form phosphatidylglycerol (PG). Last, cardiolipin synthase catalyzes the synthesis of cardiolipin by transferring a phosphatidyl group from a second CDP-diacylglycerol to PG. It requires a divalent metal cation cofactor.

## Proteins
Glycerol-3-phosphate dehydrogenase [NAD(+)], cytoplasmic (GPD1, P21695); 1-Acyl-sn-glycerol-3-phosphate acyltransferase epsilon (AGPAT5, Q9NUQ2); Phosphatidate cytidylyltransferase 2 (CDS2, O95674); CDP-diacylglycerol--glycerol-3-phosphate 3-phosphatidyltransferase, mitochondrial (PGS1, Q32NB8); Phosphatidylglycerophosphatase and protein-tyrosine phosphatase 1 (PTPMT1, Q8WUK0); Cardiolipin synthase (CRLS1, Q9UJA2); Glycerol-3-phosphate acyltransferase

## Genes in the diagram
GPAM

## Metabolites
CDP-DG(i-18:0/i-22:0); Coenzyme A; Cytidine monophosphate; Cytidine triphosphate; Dihydroxyacetone phosphate; Glycerol 3-phosphate; Hydrogen Ion; Isotetradecanoyl-CoA; LysoPA(i-14:0/0:0); NAD; NADH; PG(16:0/16:0); Phosphate; Pyrophosphate; Stearoyl-CoA; Water

## Reactions among these elements
1. Dihydroxyacetone phosphate + NADH => Glycerol 3-phosphate + NAD; catalysed by Glycerol-3-phosphate dehydrogenase [NAD(+)], cytoplasmic (GPD1)
2. Isotetradecanoyl-CoA + Glycerol 3-phosphate => Coenzyme A + LysoPA(i-14:0/0:0); catalysed by Glycerol-3-phosphate acyltransferase (GPAM)

## References
PMID 16678169, PMID 21173190, PMID 22409430, PMID 16460752, PMID 24549054, PMID 7772607, PMID 14702039, PMID 17974005